Cysteine and methionine metabolism in Gardnerella vaginalis
Subsystem of 2702.422 (emmamglass/bacterialvaginosis_interactions), a genome-scale metabolic model of Gardnerella vaginalis. It holds 15 reactions and 16 genes.
The model file names no subsystems; reactions are grouped by the subsystem or pathway that their identifiers have in BiGG, VMH, KEGG or MetaCyc, so a group may be only a fragment of its pathway.
Gene identifiers with a prefix, such as gvg:HMPREF0421_20527, appear to be sequence matches in KEGG and can belong to other species.

1. 3-Mercaptolactate:NAD+ oxidoreductase (rxn02228_c), EC 1.1.1.27
   3-Mercaptolactate + NAD <=> Mercaptopyruvate + NADH + H+  (cytosol)
   Genes: gvg:HMPREF0421_20527 or gvh:HMPREF9231_0845

2. CGT (rxn34671_c), EC 2.6.1.1, 2.6.1.3
   L-Glutamate + Mercaptopyruvate <=> 2-Oxoglutarate + L-Cysteine  (cytosol)
   Genes: gvg:HMPREF0421_20325

3. L-Cysteate:2-oxoglutarate aminotransferase (rxn33740_c), EC 2.6.1.1
   L-Cysteate + 2-Oxoglutarate <=> 3-Sulfopyruvate + L-Glutamate  (cytosol)
   Genes: gvg:HMPREF0421_20325

4. 3-Sulfino-L-Alanine:2-Oxoglutarate Aminotransferase (rxn33295_c), EC 2.6.1.1
   3-Sulfinoalanine + 2-Oxoglutarate <=> 3-Sulfinopyruvate + L-Glutamate  (cytosol)
   Genes: gvg:HMPREF0421_20325

5. Serine Acetyltransferase (rxn27109_c), EC 2.3.1.30
   L-Serine + Acetyl-CoA <=> CoA + O-Acetyl-L-serine  (cytosol)
   Genes: gvg:HMPREF0421_21032 or mpl:Mpal_1220

6. Cysteine Synthase (rxn32343_c), EC 2.5.1.47, 2.5.1.65
   H2S + O-Acetyl-L-serine => Acetate + L-Cysteine  (cytosol)
   Genes: pfla:Pflav_073950 or gvg:HMPREF0421_21031

7. L-Serine hydro-lyase (deaminating) (rxn00426_c), EC 4.3.1.17
   L-Serine <=> Dehydroalanine + H2O  (cytosol)
   Genes: gvg:HMPREF0421_20456

8. 5'-methylthioadenosine nucleosidase (rxn30734_c), EC 3.2.2.16, 3.2.2.9
   H2O + 5-Methylthioadenosine <=> 5-Methylthio-D-ribose + Adenine  (cytosol)
   Genes: gvg:HMPREF0421_20349 or gvh:HMPREF9231_1176

9. S-Adenosyl-L-homocysteine homocysteinylribohydrolase (rxn00143_c), EC 3.2.2.9
   H2O + S-Adenosyl-homocysteine <=> S-Ribosylhomocysteine + Adenine  (cytosol)
   Genes: gvg:HMPREF0421_20349 or gvh:HMPREF9231_1176

10. S-(5-deoxy-D-ribos-5-yl)-L-homocysteine homocysteine-lyase[(4S)-4,5-dihydroxypentan-2,3-dione-forming] (rxn14169_c), EC 4.4.1.21
   S-Ribosylhomocysteine => N-(3-Oxododecanoyl)homoserine lactone + Homocysteine  (cytosol)
   Genes: gvg:HMPREF0421_20913

11. ADENOSYLHOMOCYSTEINASE-RXN (rxn33400_c), EC 3.3.1.1
   S-Adenosyl-homocysteine + H2O <=> Homocysteine + Adenosine  (cytosol)
   Genes: gvg:HMPREF0421_20382

12. 5-Methyltetrahydropteroyltriglutamate---Homocysteine S-Methyltransferase (rxn35284_c), EC 2.1.1.14
   5-Methyltetrahydropteroyltri-L-glutamate + Homocysteine => L-Methionine + Tetrahydropteroyltri-L-glutamate  (cytosol)
   Genes: gvh:HMPREF9231_0819

13. 5-Methyltetrahydrofolate:L-homocysteine S-methyltransferase (rxn35345_c), EC 2.1.1.13
   5-Methyltetrahydrofolate + Homocysteine <=> L-Methionine + Tetrahydrofolate  (cytosol)
   Genes: daa:AKL17_2636

14. Methionine Adenosyltransferase (rxn28979_c), EC 2.5.1.6
   H2O + ATP + L-Methionine => Phosphate + PPi + S-Adenosyl-L-methionine + H+  (cytosol)
   Genes: gvh:HMPREF9231_0802

15. DNA (cytosine-5-)-methyltransferase (rxn35283_c), EC 2.1.1.37
   DNA cytosine + S-Adenosyl-L-methionine <=> DNA 5-methylcytosine + S-Adenosyl-homocysteine + H+  (cytosol)
   Genes: ank:AnaeK_3948